Base excision repair - Delftia sp. UGAL515B_04
KEGG pathway delu03410
Organism: Delftia sp. UGAL515B_04 (Prokaryotes > Bacteria > Betaproteobacteria > Delftia)
Genes are placed on KEGG's reference pathway by orthology. The organism may not use every step.
Only part of this genome's gene assignments is listed here.
Class: Genetic Information Processing > Replication and repair

## Genes
nth (OK021_24885): endonuclease III [K10773; EC 3.2.2.-, 4.2.99.18]
